Cardiolipin Biosynthesis CL(13:0/18:2(9Z,11Z)/24:0/a-25:0) (SMP0195660)

Organism: Homo sapiens
Category: Metabolite Pathway / Metabolic

Summary:
Cardiolipin (CL) is an important component of the inner mitochondrial membrane where it constitutes about 20% of the total lipid composition. It is essential for the optimal function of numerous enzymes that are involved in mitochondrial energy metabolism (Wikipedia). Cardiolipin biosynthesis occurs mainly in the mitochondria, but there also exists an alternative synthesis route for CDP-diacylglycerol that takes place in the endoplasmic reticulum. This second route may supplement this pathway. All membrane-localized enzymes are coloured dark green in the image. First, dihydroxyacetone phosphate (or glycerone phosphate) from glycolysis is used by the cytosolic enzyme glycerol-3-phosphate dehydrogenase [NAD(+)] to synthesize sn-glycerol 3-phosphate. Second, the mitochondrial outer membrane enzyme glycerol-3-phosphate acyltransferase esterifies an acyl-group to the sn-1 position of sn-glycerol 3-phosphate to form 1-acyl-sn-glycerol 3-phosphate (lysophosphatidic acid or LPA). Third, the enzyme 1-acyl-sn-glycerol-3-phosphate acyltransferase converts LPA into phosphatidic acid (PA or 1,2-diacyl-sn-glycerol 3-phosphate) by esterifying an acyl-group to the sn-2 position of the glycerol backbone. PA is then transferred to the inner mitochondrial membrane to continue cardiolipin synthesis. Fourth, magnesium-dependent phosphatidate cytidylyltransferase catalyzes the conversion of PA into CDP-diacylglycerol. Fifth, CDP-diacylglycerol--glycerol-3-phosphate 3-phosphatidyltransferase synthesizes phosphatidylglycerophosphate (PGP). Sixth, phosphatidylglycerophosphatase and protein-tyrosine phosphatase dephosphorylates PGP to form phosphatidylglycerol (PG). Last, cardiolipin synthase catalyzes the synthesis of cardiolipin by transferring a phosphatidyl group from a second CDP-diacylglycerol to PG. It requires a divalent metal cation cofactor.

References:
PMID 16678169, PMID 21173190, PMID 22409430, PMID 18238778, PMID 16460752, PMID 24549054, PMID 7772607, PMID 14702039, PMID 17974005